D-Arginine and D-ornithine metabolism in Staphylococcus aureus LAC
Subsystem of 867914.5 (emmamglass/PATHGENN), a genome-scale metabolic model of Staphylococcus aureus LAC. It holds 3 reactions and 2 genes.
The model file names no subsystems; reactions are grouped by the subsystem or pathway that their identifiers have in BiGG, VMH, KEGG or MetaCyc, so a group may be only a fragment of its pathway.
The model names genes by KEGG entries, such as sac:SACOL2168. These are probably homologs, not this organism's own genes.

1. Ornithine Racemase, EC 5.1.1.10, 5.1.1.12, 5.1.1.9
   Ornithine <=> D-Ornithine  (cytosol)
   Genes: sac:SACOL2168

2. D-Ornithine:2-oxoglutarate aminotransferase, EC 2.6.1.21
   D-Ornithine + 2-Oxo acid <=> 2-Oxo-5-aminovalerate + D-Amino acid  (cytosol)
   Genes: sac:SACOL1800

3. D-Arginine:2-oxoglutarate aminotransferase, EC 2.6.1.21
   D-Arginine + 2-Oxo acid <=> 2-Oxo-5-guanidinopentanoate + D-Amino acid  (cytosol)
   Genes: sac:SACOL1800